Lactobacillus delbrueckii subsp. lactis CRL581 (Tjmoutinho/Lactobacillus): Terpenoid backbone biosynthesis
Organism: Lactobacillus delbrueckii subsp. lactis CRL581
9 reactions and 8 genes.
The model file names no subsystems; reactions are grouped by the subsystem or pathway that their identifiers have in BiGG, VMH, KEGG or MetaCyc, so a group may be only a fragment of its pathway.

1. ATP:(R)-mevalonate 5-phosphotransferase, EC 2.7.1.36
   ATP + Mevalonic acid <-> ADP + H+ + 5-phosphomevalonate  (cytosol)
   Genes: 1269760_._3_._peg_._1422 or 1269760_._3_._peg_._473

2. ATP:(R)-5-phosphomevalonate phosphotransferase, EC 2.7.4.2
   ATP + H+ + 5-phosphomevalonate <-> ADP + 5-diphosphomevalonate  (cytosol)
   Genes: 1269760_._3_._peg_._1424

3. ATP:(R)-5-diphosphomevalonate carboxy-lyase (adding ATP; isopentenyl-diphosphate-forming), EC 4.1.1.33
   ATP + 5-diphosphomevalonate -> ADP + Phosphate + CO2 + Isopentenyldiphosphate  (cytosol)
   Genes: 1269760_._3_._peg_._1423

4. Isopentenyl-diphosphate delta3-delta2-isomerase, EC 5.3.3.2
   Isopentenyldiphosphate <-> DMAPP  (cytosol)
   Genes: 1269760_._3_._peg_._1425

5. Dimethylallyl-diphosphate:isopentenyl-diphosphate, EC 2.5.1.1
   Isopentenyldiphosphate + DMAPP -> PPi + H+ + Geranyldiphosphate  (cytosol)
   Genes: 1269760_._3_._peg_._1087

6. Geranyl-diphosphate:isopentenyl-diphosphate geranyltrans-transferase, EC 2.5.1.10
   Isopentenyldiphosphate + Geranyldiphosphate -> PPi + H+ + Farnesyldiphosphate  (cytosol)
   Genes: 1269760_._3_._peg_._1087 or 1269760_._3_._peg_._1087

7. Undecaprenyl diphosphate synthase, EC 2.5.1.31
   8 Isopentenyldiphosphate + Farnesyldiphosphate <-> 8 PPi + 8 H+ + Bactoprenyl diphosphate  (cytosol)
   Genes: 1269760_._3_._peg_._1152

8. (2E,6E)-farnesyl-diphosphate:isopentenyl-diphosphate farnesyltranstransferase (adding 3 isopentenyl units), EC 2.5.1.83
   3 Isopentenyldiphosphate + Farnesyldiphosphate -> 3 PPi + 3 H+ + all-trans-Hexaprenyl diphosphate  (cytosol)

9. (R)-Mevalonate:NAD+ oxidoreductase (CoA-acetylating), EC 1.1.1.88
   2 NAD + CoA + Mevalonic acid <-> 2 NADH + 2 H+ + HMG-CoA  (cytosol)
   Genes: 1269760_._3_._peg_._782